pyruvate decarboxylation in Arabidopsis thaliana
Subsystem of ArabidopsisCoreModel (emilpaulitz/PCM), a genome-scale metabolic model of Arabidopsis thaliana. It holds 5 reactions and 10 genes.

reaction | equation | compartment | EC | gene rule | PMID
Pyr dehydrogenase | (R)-N6-lipoyl-L-lysyl-[protein] + 2-(alpha-Hydroxyethyl)thiamine diphosphate => (R)-N6-(S8-acetyldihydrolipoyl)-L-lysine residue + ThPP, Thiamine pyrophosphate | chloroplast | 1.2.4.1 | PDH-E1 ALPHA [At1g01090] or PDH-E1 BETA [At1g30120] or AT2G34590 [At2g34590] | -
DHL acetyltransferase | Coenzyme A + (R)-N6-(S8-acetyldihydrolipoyl)-L-lysine residue <=> [FA0705] CoA 2:0 [Acetyl coenzyme A] + (R)-N6-dihydrolipoyl-L-lysyl-(protein) | chloroplast | 2.3.1.12 | EMB3003 [At1g34430] or LTA2 [At3g25860] | -
Pyr dehydrogenase | Pyruvate + Thiamine diphosphate + H+ => 2-(alpha-Hydroxyethyl)thiamine diphosphate + CO2 | mitochondrion | 2.2.1.6, 1.2.4.1 | E1 ALPHA [AT1G59900] and MAB1 [AT5G50850] | -
Pyr dehydrogenase | 2-(alpha-Hydroxyethyl)thiamine diphosphate + Lipoamide => Thiamine diphosphate + Acetyldihydrolipoamide | mitochondrion | 1.2.4.1 | E1 ALPHA [AT1G59900] and MAB1 [AT5G50850] | -
DHL acetyltransferase | Acetyldihydrolipoamide + Coenzyme A => Acetyl-Coenzyme A + Dihydrolipoamide | mitochondrion | 2.3.1.12 | LTA3 [AT3G52200] or AT3G13930 or AT1G54220 | -

Genes: E1 ALPHA, MAB1, LTA3, AT3G13930, AT1G54220, EMB3003, LTA2, PDH-E1 ALPHA, PDH-E1 BETA, AT2G34590